One subsystem of AGORA2 Escherichia coli PA15, a genome-scale metabolic model of Escherichia coli PA15, version 2.01: 10 reactions and 15 genes.

- D-Glutamate <=> L-glutamate in the cytosol. glutamate racemase (EC 5.1.1.3), encoded by 1005496.3.5043.peg.
- 4-Aminobutanoate + 2-Oxoglutarate <=> L-glutamate + Succinic semialdehyde in the cytosol. 4-aminobutyrate transaminase (EC 2.6.1.19), encoded by ECPA15_RS19950 or ECPA15_RS11155.
- 2-Oxoglutarate + L-alanine <=> L-glutamate + Pyruvate in the cytosol. L-Alanine Transaminase (EC 2.6.1.2), encoded by 1005496.3.3258.peg.
- ATP + L-glutamate + Ammonium => ADP + L-glutamine + H+ + phosphate in the cytosol. Glutamine Synthetase (EC 6.3.1.2), encoded by 1005496.3.4930_18.peg.
- L-glutamine + H2O => L-glutamate + Ammonium in the cytosol. glutaminase (EC 1.4.1.13, 1.4.7.1, 3.5.1.2, 3.5.1.38, 4.3.3.6, 6.3.4.2, 6.3.5.2, 6.3.5.4, 6.3.5.5), encoded by 1005496.3.2194.peg or 1005496.3.747.peg.
- L-glutamate + H+ => 4-Aminobutanoate + CO2 in the cytosol. Glutamate Decarboxylase (EC 4.1.1.15), encoded by ECPA15_RS12085 or ECPA15_RS24585.
- 2 L-glutamate + NADP+ <=> 2-Oxoglutarate + L-glutamine + H+ + NADPH in the cytosol. L-Glutamate:NADP+ oxidoreductase (transaminating) (EC 1.4.1.13), encoded by ECPA15_RS22955 and (ECPA15_RS22960 or ECPA15_RS19740).
- 2-Oxoglutarate + L-glutamine + H+ + NADH => 2 L-glutamate + NAD+ in the cytosol. glutamate synthase (NADH2) (EC 1.4.1.13), encoded by 1005496.3.4204_1.peg or 1005496.3.4205_2.peg.
- 1-Pyrroline-5-carboxylate + 2 H2O + NAD+ => L-glutamate + H+ + NADH in the cytosol. 1-pyrroline-5-carboxylate dehydrogenase (EC 1.5.1.12), encoded by ECPA15_RS07610.
- L-Glutamate 5-semialdehyde + H2O + NAD+ => L-glutamate + 2 H+ + NADH in the cytosol. 1-pyrroline-5-carboxylate dehydrogenase (EC 1.5.1.12), encoded by ECPA15_RS07610.

Subsystem: Glutamate metabolism